One subsystem of Path2Models BMID000000141041, a genome-scale metabolic model of Scheffersomyces stipitis (strain ATCC 58785 / CBS 6054 / NBRC 10063 / NRRL Y-11545): 5 reactions and 7 genes.
The model assigns no subsystems; reactions are grouped by the KEGG pathway of their KEGG reaction, so a group may be only a fragment of its pathway. Arrows are two-way because the pipeline did not curate directions.

1. Glutathione: 15-HPETE oxidoreductase, EC 1.11.1.9
   15(S)-HPETE(1-) + 2 glutathione ⇌ glutathione disulfide(2-) + H2O + 15(S)-HETE(1-)  (intracellular)
   Genes: GPX3 or GPX2

2. Glutathione: 5-HPETE oxidoreductase, EC 1.11.1.9
   2 glutathione + 5(S)-HPTE ⇌ glutathione disulfide(2-) + H2O + 5-hydroxy-6E,8Z,11Z,14Z-icosatetraenoate  (intracellular)
   Genes: GPX3 or GPX2

3. Phosphatidylcholine 2-acylhydrolase, EC 3.1.1.4
   arachidonate + 1-acylglycerophosphocholine ⇌ a 1,2-diacyl-sn-glycero-3-phosphocholine + H2O  (intracellular)
   Genes: PICST_40606

4. (7E,9E,11Z,14Z)-(5S,6S)-5,6-Epoxyicosa-7,9,11,14-tetraenoate hydrolase, EC 3.3.2.6
   H2O + leukotriene A4(1-) ⇌ leukotriene B4(1-)  (intracellular)
   Genes: LKH1 or LTA4

5. (5-Glutamyl)-peptide:amino-acid 5-glutamyltransferase, EC 2.3.2.2
   H(+) + an L-amino acid + leukotriene C4 ⇌ 5-L-glutamyl amino acid + leukotriene D4  (intracellular)
   Genes: ECM38 or CIS2

Subsystem: Arachidonic acid metabolism